modelKMX_galactosidase (edkerk/pcSecYeastSpecies): Reactions with no subsystem (part 105 of 113)
Organism: an organism or community that the file does not name
17129 reactions and 738 genes.

- 330 ATP + 330 H2O + KLMA 60069 subunit -> 330 H+ + 330 ADP + 330 phosphate + 12 L-glycine + 14 L-serine + 26 L-glutamate + 12 L-glutamine + 12 L-aspartate + 32 L-alanine + 10 L-asparagine + 15 L-arginine + 15 L-threonine + L-cysteine + 5 L-tryptophan + 3 L-methionine + 18 L-leucine + 20 L-valine + 17 L-isoleucine + 8 L-lysine + 16 L-proline + 4 L-histidine + 5 L-phenylalanine + 10 L-tyrosine in the cytoplasm. r_KLMA_60069_subunit_degradation, no gene assigned.
- KLMA 60146 peptide -> KLMA 60146 folding in the cytoplasm. KLMA_60146 folding into c, no gene assigned.
- KLMA 60146 folding -> KLMA 60146 misfolding in the cytoplasm. KLMA_60146 Misfolding, no gene assigned.
- KLMA 60146 misfolding -> KLMA 60146 subunit in the cytoplasm. KLMA_60146 Misfolding, no gene assigned.
- 462 ATP + 462 H2O + KLMA 60146 subunit -> 462 H+ + 462 ADP + 462 phosphate + 17 L-glycine + 24 L-serine + 31 L-glutamate + 16 L-glutamine + 16 L-aspartate + 22 L-alanine + 15 L-asparagine + 17 L-arginine + 13 L-threonine + 9 L-cysteine + 4 L-tryptophan + 12 L-methionine + 24 L-leucine + 19 L-valine + 26 L-isoleucine + 33 L-lysine + 17 L-proline + 12 L-histidine + 16 L-phenylalanine + 14 L-tyrosine in the cytoplasm. r_KLMA_60146_subunit_degradation, no gene assigned.
- KLMA 60235 peptide -> KLMA 60235 folding in the cytoplasm. KLMA_60235 folding into c, no gene assigned.
- KLMA 60235 folding -> KLMA 60235 misfolding in the cytoplasm. KLMA_60235 Misfolding, no gene assigned.
- KLMA 60235 misfolding -> KLMA 60235 subunit in the cytoplasm. KLMA_60235 Misfolding, no gene assigned.
- 707 ATP + 707 H2O + KLMA 60235 subunit -> 707 H+ + 707 ADP + 707 phosphate + 74 L-glycine + 29 L-serine + 32 L-glutamate + 24 L-glutamine + 34 L-aspartate + 34 L-alanine + 21 L-asparagine + 49 L-arginine + 28 L-threonine + 5 L-cysteine + 7 L-tryptophan + 14 L-methionine + 33 L-leucine + 30 L-valine + 36 L-isoleucine + 24 L-lysine + 25 L-proline + 10 L-histidine + 19 L-phenylalanine + 17 L-tyrosine in the cytoplasm. r_KLMA_60235_subunit_degradation, no gene assigned.
- KLMA 60313 peptide -> KLMA 60313 folding in the cytoplasm. KLMA_60313 folding into c, no gene assigned.
- KLMA 60313 folding -> KLMA 60313 misfolding in the cytoplasm. KLMA_60313 Misfolding, no gene assigned.
- KLMA 60313 misfolding -> KLMA 60313 subunit in the cytoplasm. KLMA_60313 Misfolding, no gene assigned.
- 152 ATP + 152 H2O + KLMA 60313 subunit -> 152 H+ + 152 ADP + 152 phosphate + 4 L-glycine + 5 L-serine + 10 L-glutamate + 6 L-glutamine + 3 L-aspartate + 7 L-alanine + 5 L-asparagine + 6 L-arginine + 10 L-threonine + L-tryptophan + 3 L-methionine + 6 L-leucine + 11 L-valine + 14 L-isoleucine + 15 L-lysine + 5 L-proline + 4 L-histidine + L-phenylalanine + 2 L-tyrosine in the cytoplasm. r_KLMA_60313_subunit_degradation, no gene assigned.
- KLMA 60407 peptide -> KLMA 60407 folding in the cytoplasm. KLMA_60407 folding into c, no gene assigned.
- KLMA 60407 folding -> KLMA 60407 misfolding in the cytoplasm. KLMA_60407 Misfolding, no gene assigned.
- KLMA 60407 misfolding -> KLMA 60407 subunit in the cytoplasm. KLMA_60407 Misfolding, no gene assigned.
- 344 ATP + 344 H2O + KLMA 60407 subunit -> 344 H+ + 344 ADP + 344 phosphate + 18 L-glycine + 18 L-serine + 15 L-glutamate + 8 L-glutamine + 18 L-aspartate + 20 L-alanine + 21 L-asparagine + 10 L-arginine + 12 L-threonine + 3 L-tryptophan + 7 L-methionine + 27 L-leucine + 16 L-valine + 19 L-isoleucine + 17 L-lysine + 10 L-proline + 5 L-histidine + 7 L-phenylalanine + 15 L-tyrosine in the cytoplasm. r_KLMA_60407_subunit_degradation, no gene assigned.
- KLMA 60411 peptide -> KLMA 60411 folding in the cytoplasm. KLMA_60411 folding into c, no gene assigned.
- KLMA 60411 folding -> KLMA 60411 misfolding in the cytoplasm. KLMA_60411 Misfolding, no gene assigned.
- KLMA 60411 misfolding -> KLMA 60411 subunit in the cytoplasm. KLMA_60411 Misfolding, no gene assigned.
- 344 ATP + 344 H2O + KLMA 60411 subunit -> 344 H+ + 344 ADP + 344 phosphate + 9 L-glycine + 24 L-serine + 27 L-glutamate + 9 L-glutamine + 14 L-aspartate + 16 L-alanine + 12 L-asparagine + 4 L-arginine + 11 L-threonine + 2 L-cysteine + 2 L-tryptophan + 6 L-methionine + 38 L-leucine + 14 L-valine + 15 L-isoleucine + 24 L-lysine + 7 L-proline + 3 L-histidine + 15 L-phenylalanine + 14 L-tyrosine in the cytoplasm. r_KLMA_60411_subunit_degradation, no gene assigned.
- KLMA 60430 peptide -> KLMA 60430 folding in the cytoplasm. KLMA_60430 folding into c, no gene assigned.
- KLMA 60430 folding -> KLMA 60430 misfolding in the cytoplasm. KLMA_60430 Misfolding, no gene assigned.
- KLMA 60430 misfolding -> KLMA 60430 subunit in the cytoplasm. KLMA_60430 Misfolding, no gene assigned.
- 659 ATP + 659 H2O + KLMA 60430 subunit -> 659 H+ + 659 ADP + 659 phosphate + 12 L-glycine + 45 L-serine + 31 L-glutamate + 23 L-glutamine + 41 L-aspartate + 23 L-alanine + 25 L-asparagine + 21 L-arginine + 28 L-threonine + 4 L-cysteine + 2 L-tryptophan + 12 L-methionine + 68 L-leucine + 32 L-valine + 28 L-isoleucine + 39 L-lysine + 15 L-proline + 16 L-histidine + 17 L-phenylalanine + 26 L-tyrosine in the cytoplasm. r_KLMA_60430_subunit_degradation, no gene assigned.
- KLMA 60438 peptide -> KLMA 60438 folding in the cytoplasm. KLMA_60438 folding into c, no gene assigned.
- KLMA 60438 folding -> KLMA 60438 misfolding in the cytoplasm. KLMA_60438 Misfolding, no gene assigned.
- KLMA 60438 misfolding -> KLMA 60438 subunit in the cytoplasm. KLMA_60438 Misfolding, no gene assigned.
- 295 ATP + 295 H2O + KLMA 60438 subunit -> 295 H+ + 295 ADP + 295 phosphate + 10 L-glycine + 10 L-serine + 21 L-glutamate + 11 L-glutamine + 10 L-aspartate + 25 L-alanine + 13 L-asparagine + 16 L-arginine + 13 L-threonine + L-cysteine + L-tryptophan + 5 L-methionine + 14 L-leucine + 21 L-valine + 20 L-isoleucine + 16 L-lysine + 8 L-proline + 3 L-histidine + 6 L-phenylalanine + 4 L-tyrosine in the cytoplasm. r_KLMA_60438_subunit_degradation, no gene assigned.
- KLMA 60491 peptide -> KLMA 60491 folding in the cytoplasm. KLMA_60491 folding into c, no gene assigned.
- KLMA 60491 folding -> KLMA 60491 misfolding in the cytoplasm. KLMA_60491 Misfolding, no gene assigned.
- KLMA 60491 misfolding -> KLMA 60491 subunit in the cytoplasm. KLMA_60491 Misfolding, no gene assigned.
- 135 ATP + 135 H2O + KLMA 60491 subunit -> 135 H+ + 135 ADP + 135 phosphate + 9 L-glycine + 8 L-serine + 11 L-glutamate + 10 L-aspartate + 27 L-alanine + 2 L-asparagine + 3 L-threonine + L-tryptophan + 3 L-methionine + 9 L-leucine + 6 L-valine + 3 L-isoleucine + 5 L-lysine + 2 L-proline + L-histidine + 4 L-phenylalanine + L-tyrosine in the cytoplasm. r_KLMA_60491_subunit_degradation, no gene assigned.
- KLMA 60504 peptide -> KLMA 60504 folding in the cytoplasm. KLMA_60504 folding into c, no gene assigned.
- KLMA 60504 folding -> KLMA 60504 misfolding in the cytoplasm. KLMA_60504 Misfolding, no gene assigned.
- KLMA 60504 misfolding -> KLMA 60504 subunit in the cytoplasm. KLMA_60504 Misfolding, no gene assigned.
- 156 ATP + 156 H2O + KLMA 60504 subunit -> 156 H+ + 156 ADP + 156 phosphate + 2 L-glycine + 5 L-serine + 9 L-glutamate + 11 L-glutamine + L-aspartate + 12 L-alanine + 4 L-asparagine + 12 L-arginine + 6 L-threonine + 2 L-methionine + 13 L-leucine + 7 L-valine + 6 L-isoleucine + 21 L-lysine + 4 L-proline + 2 L-phenylalanine + 4 L-tyrosine in the cytoplasm. r_KLMA_60504_subunit_degradation, no gene assigned.
- KLMA 60532 peptide -> KLMA 60532 folding in the cytoplasm. KLMA_60532 folding into c, no gene assigned.
- KLMA 60532 folding -> KLMA 60532 misfolding in the cytoplasm. KLMA_60532 Misfolding, no gene assigned.
- KLMA 60532 misfolding -> KLMA 60532 subunit in the cytoplasm. KLMA_60532 Misfolding, no gene assigned.
- 258 ATP + 258 H2O + KLMA 60532 subunit -> 258 H+ + 258 ADP + 258 phosphate + 14 L-glycine + 12 L-serine + 11 L-glutamate + 2 L-glutamine + 4 L-aspartate + 22 L-alanine + 5 L-asparagine + 16 L-arginine + 6 L-threonine + L-tryptophan + 3 L-methionine + 19 L-leucine + 21 L-valine + 5 L-isoleucine + 28 L-lysine + 8 L-proline + 5 L-histidine + 8 L-phenylalanine + 10 L-tyrosine in the cytoplasm. r_KLMA_60532_subunit_degradation, no gene assigned.
- KLMA 60540 peptide -> KLMA 60540 folding in the cytoplasm. KLMA_60540 folding into c, no gene assigned.
- KLMA 60540 folding -> KLMA 60540 misfolding in the cytoplasm. KLMA_60540 Misfolding, no gene assigned.
- KLMA 60540 misfolding -> KLMA 60540 subunit in the cytoplasm. KLMA_60540 Misfolding, no gene assigned.
- 248 ATP + 248 H2O + KLMA 60540 subunit -> 248 H+ + 248 ADP + 248 phosphate + 12 L-glycine + 9 L-serine + 12 L-glutamate + 8 L-glutamine + 10 L-aspartate + 6 L-alanine + 12 L-asparagine + 12 L-arginine + 13 L-threonine + L-cysteine + 2 L-methionine + 10 L-leucine + 27 L-valine + 18 L-isoleucine + 20 L-lysine + 4 L-proline + 4 L-histidine + 6 L-phenylalanine + 6 L-tyrosine in the cytoplasm. r_KLMA_60540_subunit_degradation, no gene assigned.
- KLMA 70037 peptide -> KLMA 70037 folding in the cytoplasm. KLMA_70037 folding into c, no gene assigned.
- KLMA 70037 folding -> KLMA 70037 misfolding in the cytoplasm. KLMA_70037 Misfolding, no gene assigned.
- KLMA 70037 misfolding -> KLMA 70037 subunit in the cytoplasm. KLMA_70037 Misfolding, no gene assigned.
- 286 ATP + 286 H2O + KLMA 70037 subunit -> 286 H+ + 286 ADP + 286 phosphate + 13 L-glycine + 11 L-serine + 13 L-glutamate + 7 L-glutamine + 10 L-aspartate + 19 L-alanine + 9 L-asparagine + 22 L-arginine + 8 L-threonine + 3 L-cysteine + 2 L-tryptophan + 6 L-methionine + 15 L-leucine + 12 L-valine + 13 L-isoleucine + 24 L-lysine + 10 L-proline + 5 L-histidine + 10 L-phenylalanine + 9 L-tyrosine in the cytoplasm. r_KLMA_70037_subunit_degradation, no gene assigned.
- KLMA 70068 peptide -> KLMA 70068 translocate 1 in the cytoplasm. KLMA_70068 signal peptide recognition, no gene assigned.
- KLMA 70068 translocate 1 -> KLMA 70068 translocate 2 in the cytoplasm. KLMA_70068 signal peptide recognition, no gene assigned.
- 2 H2O + 2 GTP + KLMA 70068 translocate 2 -> H+ + 2 phosphate + 2 GDP + KLMA 70068 translocate 3 in the cytoplasm. Biding of KLMA_70068-SRPC-SRC to the translocator SEC61C SRCPC and SRC dissociation, no gene assigned.
- 2 H2O + 2 GTP + KLMA 70068 translocate 2 -> H+ + 2 phosphate + 2 GDP + KLMA 70068 translocate 3 in the cytoplasm. Biding of KLMA_70068-SRPC-SRC to the translocator SEC61C alternative SRCPC and SRC dissociation, no gene assigned.
- KLMA 70070 peptide -> KLMA 70070 folding in the cytoplasm. KLMA_70070 folding into c, no gene assigned.
- KLMA 70070 folding -> KLMA 70070 misfolding in the cytoplasm. KLMA_70070 Misfolding, no gene assigned.
- KLMA 70070 misfolding -> KLMA 70070 subunit in the cytoplasm. KLMA_70070 Misfolding, no gene assigned.
- 525 ATP + 525 H2O + KLMA 70070 subunit -> 525 H+ + 525 ADP + 525 phosphate + 13 L-glycine + 47 L-serine + 31 L-glutamate + 18 L-glutamine + 31 L-aspartate + 21 L-alanine + 21 L-asparagine + 31 L-arginine + 17 L-threonine + 8 L-cysteine + L-tryptophan + 12 L-methionine + 37 L-leucine + 16 L-valine + 20 L-isoleucine + 25 L-lysine + 13 L-proline + 15 L-histidine + 13 L-phenylalanine + 15 L-tyrosine in the cytoplasm. r_KLMA_70070_subunit_degradation, no gene assigned.
- KLMA 70092 peptide -> KLMA 70092 folding in the cytoplasm. KLMA_70092 folding into c, no gene assigned.
- KLMA 70092 folding -> KLMA 70092 misfolding in the cytoplasm. KLMA_70092 Misfolding, no gene assigned.
- KLMA 70092 misfolding -> KLMA 70092 subunit in the cytoplasm. KLMA_70092 Misfolding, no gene assigned.
- 312 ATP + 312 H2O + KLMA 70092 subunit -> 312 H+ + 312 ADP + 312 phosphate + 19 L-glycine + 16 L-serine + 16 L-glutamate + 7 L-glutamine + 17 L-aspartate + 19 L-alanine + 15 L-asparagine + 12 L-arginine + 11 L-threonine + 2 L-cysteine + L-tryptophan + 4 L-methionine + 16 L-leucine + 14 L-valine + 15 L-isoleucine + 17 L-lysine + 7 L-proline + 7 L-histidine + 12 L-phenylalanine + 14 L-tyrosine in the cytoplasm. r_KLMA_70092_subunit_degradation, no gene assigned.
- KLMA 70149 peptide -> KLMA 70149 folding in the cytoplasm. KLMA_70149 folding into c, no gene assigned.
- KLMA 70149 folding -> KLMA 70149 misfolding in the cytoplasm. KLMA_70149 Misfolding, no gene assigned.
- KLMA 70149 misfolding -> KLMA 70149 subunit in the cytoplasm. KLMA_70149 Misfolding, no gene assigned.
- 169 ATP + 169 H2O + KLMA 70149 subunit -> 169 H+ + 169 ADP + 169 phosphate + 7 L-glycine + 10 L-serine + 5 L-glutamate + L-glutamine + 4 L-aspartate + 11 L-alanine + 8 L-asparagine + 11 L-arginine + 6 L-threonine + L-tryptophan + 4 L-methionine + 8 L-leucine + 11 L-valine + 8 L-isoleucine + 19 L-lysine + 4 L-proline + 7 L-histidine + 4 L-phenylalanine + 2 L-tyrosine in the cytoplasm. r_KLMA_70149_subunit_degradation, no gene assigned.
- KLMA 70155 peptide -> KLMA 70155 folding in the cytoplasm. KLMA_70155 folding into c, no gene assigned.
- KLMA 70155 folding -> KLMA 70155 misfolding in the cytoplasm. KLMA_70155 Misfolding, no gene assigned.
- KLMA 70155 misfolding -> KLMA 70155 subunit in the cytoplasm. KLMA_70155 Misfolding, no gene assigned.
- 178 ATP + 178 H2O + KLMA 70155 subunit -> 178 H+ + 178 ADP + 178 phosphate + 17 L-glycine + 10 L-serine + 4 L-glutamate + 2 L-glutamine + 5 L-aspartate + 15 L-alanine + 8 L-asparagine + 9 L-arginine + 4 L-threonine + 2 L-cysteine + 2 L-tryptophan + 8 L-methionine + 9 L-leucine + 13 L-valine + 6 L-isoleucine + 12 L-lysine + 7 L-proline + 2 L-phenylalanine + 3 L-tyrosine in the cytoplasm. r_KLMA_70155_subunit_degradation, no gene assigned.
- KLMA 70190 peptide -> KLMA 70190 folding in the cytoplasm. KLMA_70190 folding into c, no gene assigned.
- KLMA 70190 folding -> KLMA 70190 misfolding in the cytoplasm. KLMA_70190 Misfolding, no gene assigned.
- KLMA 70190 misfolding -> KLMA 70190 subunit in the cytoplasm. KLMA_70190 Misfolding, no gene assigned.
- 162 ATP + 162 H2O + KLMA 70190 subunit -> 162 H+ + 162 ADP + 162 phosphate + 7 L-glycine + 8 L-serine + 5 L-glutamate + 6 L-glutamine + 3 L-aspartate + 13 L-alanine + 4 L-asparagine + 13 L-arginine + 8 L-threonine + L-cysteine + 2 L-methionine + 5 L-leucine + 13 L-valine + 5 L-isoleucine + 22 L-lysine + 5 L-proline + L-histidine + 2 L-phenylalanine + 3 L-tyrosine in the cytoplasm. r_KLMA_70190_subunit_degradation, no gene assigned.
- KLMA 70234 peptide -> KLMA 70234 folding in the cytoplasm. KLMA_70234 folding into c, no gene assigned.
- KLMA 70234 folding -> KLMA 70234 misfolding in the cytoplasm. KLMA_70234 Misfolding, no gene assigned.
- KLMA 70234 misfolding -> KLMA 70234 subunit in the cytoplasm. KLMA_70234 Misfolding, no gene assigned.
- 573 ATP + 573 H2O + KLMA 70234 subunit -> 573 H+ + 573 ADP + 573 phosphate + 10 L-glycine + 30 L-serine + 42 L-glutamate + 20 L-glutamine + 28 L-aspartate + 23 L-alanine + 21 L-asparagine + 16 L-arginine + 18 L-threonine + L-cysteine + 5 L-tryptophan + 8 L-methionine + 59 L-leucine + 29 L-valine + 39 L-isoleucine + 47 L-lysine + 8 L-proline + 10 L-histidine + 9 L-phenylalanine + 19 L-tyrosine in the cytoplasm. r_KLMA_70234_subunit_degradation, no gene assigned.
- KLMA 70297 peptide -> KLMA 70297 folding in the cytoplasm. KLMA_70297 folding into c, no gene assigned.
- KLMA 70297 folding -> KLMA 70297 misfolding in the cytoplasm. KLMA_70297 Misfolding, no gene assigned.
- KLMA 70297 misfolding -> KLMA 70297 subunit in the cytoplasm. KLMA_70297 Misfolding, no gene assigned.
- 188 ATP + 188 H2O + KLMA 70297 subunit -> 188 H+ + 188 ADP + 188 phosphate + 16 L-glycine + 10 L-serine + 7 L-glutamate + 2 L-glutamine + 4 L-aspartate + 9 L-alanine + 8 L-asparagine + 12 L-arginine + 4 L-threonine + 2 L-cysteine + 2 L-tryptophan + 2 L-methionine + 12 L-leucine + 13 L-valine + 6 L-isoleucine + 22 L-lysine + 6 L-proline + 2 L-histidine + 6 L-phenylalanine + L-tyrosine in the cytoplasm. r_KLMA_70297_subunit_degradation, no gene assigned.
- KLMA 70315 peptide -> KLMA 70315 folding in the cytoplasm. KLMA_70315 folding into c, no gene assigned.
- KLMA 70315 folding -> KLMA 70315 misfolding in the cytoplasm. KLMA_70315 Misfolding, no gene assigned.
- KLMA 70315 misfolding -> KLMA 70315 subunit in the cytoplasm. KLMA_70315 Misfolding, no gene assigned.
- 253 ATP + 253 H2O + KLMA 70315 subunit -> 253 H+ + 253 ADP + 253 phosphate + 12 L-glycine + 12 L-serine + 11 L-glutamate + 9 L-glutamine + 15 L-aspartate + 13 L-alanine + 3 L-asparagine + 11 L-arginine + 10 L-threonine + L-cysteine + 5 L-methionine + 24 L-leucine + 16 L-valine + 11 L-isoleucine + 15 L-lysine + 6 L-proline + 3 L-histidine + 8 L-phenylalanine + 11 L-tyrosine in the cytoplasm. r_KLMA_70315_subunit_degradation, no gene assigned.
- KLMA 70322 peptide -> KLMA 70322 folding in the cytoplasm. KLMA_70322 folding into c, no gene assigned.
- KLMA 70322 folding -> KLMA 70322 misfolding in the cytoplasm. KLMA_70322 Misfolding, no gene assigned.
- KLMA 70322 misfolding -> KLMA 70322 subunit in the cytoplasm. KLMA_70322 Misfolding, no gene assigned.
- 330 ATP + 330 H2O + KLMA 70322 subunit -> 330 H+ + 330 ADP + 330 phosphate + 15 L-glycine + 19 L-serine + 21 L-glutamate + 16 L-glutamine + 15 L-aspartate + 15 L-alanine + 8 L-asparagine + 16 L-arginine + 15 L-threonine + 5 L-cysteine + L-tryptophan + 2 L-methionine + 20 L-leucine + 23 L-valine + 16 L-isoleucine + 19 L-lysine + 11 L-proline + 3 L-histidine + 6 L-phenylalanine + 9 L-tyrosine in the cytoplasm. r_KLMA_70322_subunit_degradation, no gene assigned.
- KLMA 70358 peptide -> KLMA 70358 folding in the cytoplasm. KLMA_70358 folding into c, no gene assigned.
- KLMA 70358 folding -> KLMA 70358 misfolding in the cytoplasm. KLMA_70358 Misfolding, no gene assigned.
- KLMA 70358 misfolding -> KLMA 70358 subunit in the cytoplasm. KLMA_70358 Misfolding, no gene assigned.
- 250 ATP + 250 H2O + KLMA 70358 subunit -> 250 H+ + 250 ADP + 250 phosphate + 9 L-glycine + 9 L-serine + 13 L-glutamate + 6 L-glutamine + 6 L-aspartate + 27 L-alanine + 7 L-asparagine + 30 L-arginine + 6 L-threonine + 2 L-tryptophan + 5 L-methionine + 15 L-leucine + 11 L-valine + 9 L-isoleucine + 24 L-lysine + 4 L-proline + 6 L-histidine + L-phenylalanine + 4 L-tyrosine in the cytoplasm. r_KLMA_70358_subunit_degradation, no gene assigned.
- KLMA 70365 peptide -> KLMA 70365 folding in the cytoplasm. KLMA_70365 folding into c, no gene assigned.
- KLMA 70365 folding -> KLMA 70365 misfolding in the cytoplasm. KLMA_70365 Misfolding, no gene assigned.
- KLMA 70365 misfolding -> KLMA 70365 subunit in the cytoplasm. KLMA_70365 Misfolding, no gene assigned.
- 192 ATP + 192 H2O + KLMA 70365 subunit -> 192 H+ + 192 ADP + 192 phosphate + 7 L-glycine + 13 L-serine + 4 L-glutamate + 2 L-glutamine + 12 L-aspartate + 10 L-alanine + 6 L-asparagine + 3 L-arginine + 10 L-threonine + 3 L-cysteine + 3 L-tryptophan + 3 L-methionine + 13 L-leucine + 5 L-valine + 12 L-isoleucine + 12 L-lysine + 15 L-proline + 4 L-histidine + 5 L-phenylalanine + 7 L-tyrosine in the cytoplasm. r_KLMA_70365_subunit_degradation, no gene assigned.
- KLMA 70419 peptide -> KLMA 70419 folding in the cytoplasm. KLMA_70419 folding into c, no gene assigned.
- KLMA 70419 folding -> KLMA 70419 misfolding in the cytoplasm. KLMA_70419 Misfolding, no gene assigned.
- KLMA 70419 misfolding -> KLMA 70419 subunit in the cytoplasm. KLMA_70419 Misfolding, no gene assigned.
- 642 ATP + 642 H2O + KLMA 70419 subunit -> 642 H+ + 642 ADP + 642 phosphate + 23 L-glycine + 35 L-serine + 59 L-glutamate + 19 L-glutamine + 54 L-aspartate + 43 L-alanine + 19 L-asparagine + 21 L-arginine + 13 L-threonine + 2 L-tryptophan + 12 L-methionine + 34 L-leucine + 28 L-valine + 18 L-isoleucine + 52 L-lysine + 22 L-proline + 8 L-histidine + 19 L-phenylalanine + 14 L-tyrosine in the cytoplasm. r_KLMA_70419_subunit_degradation, no gene assigned.
- KLMA 70422 peptide -> KLMA 70422 folding in the cytoplasm. KLMA_70422 folding into c, no gene assigned.
- KLMA 70422 folding -> KLMA 70422 misfolding in the cytoplasm. KLMA_70422 Misfolding, no gene assigned.
- KLMA 70422 misfolding -> KLMA 70422 subunit in the cytoplasm. KLMA_70422 Misfolding, no gene assigned.
- 612 ATP + 612 H2O + KLMA 70422 subunit -> 612 H+ + 612 ADP + 612 phosphate + 36 L-glycine + 30 L-serine + 44 L-glutamate + 13 L-glutamine + 30 L-aspartate + 38 L-alanine + 14 L-asparagine + 32 L-arginine + 24 L-threonine + 6 L-cysteine + 3 L-tryptophan + 12 L-methionine + 34 L-leucine + 33 L-valine + 29 L-isoleucine + 38 L-lysine + 29 L-proline + 2 L-histidine + 14 L-phenylalanine + 11 L-tyrosine in the cytoplasm. r_KLMA_70422_subunit_degradation, no gene assigned.
- KLMA 70440 peptide -> KLMA 70440 folding in the cytoplasm. KLMA_70440 folding into c, no gene assigned.
- KLMA 70440 folding -> KLMA 70440 misfolding in the cytoplasm. KLMA_70440 Misfolding, no gene assigned.
- KLMA 70440 misfolding -> KLMA 70440 subunit in the cytoplasm. KLMA_70440 Misfolding, no gene assigned.
- 404 ATP + 404 H2O + KLMA 70440 subunit -> 404 H+ + 404 ADP + 404 phosphate + 19 L-glycine + 19 L-serine + 24 L-glutamate + 18 L-glutamine + 17 L-aspartate + 18 L-alanine + 16 L-asparagine + 15 L-arginine + 15 L-threonine + L-cysteine + 3 L-tryptophan + 22 L-methionine + 26 L-leucine + 30 L-valine + 14 L-isoleucine + 21 L-lysine + 9 L-proline + 10 L-histidine + 8 L-phenylalanine + 7 L-tyrosine in the cytoplasm. r_KLMA_70440_subunit_degradation, no gene assigned.
- KLMA 80081 peptide -> KLMA 80081 folding in the cytoplasm. KLMA_80081 folding into c, no gene assigned.
- KLMA 80081 folding -> KLMA 80081 misfolding in the cytoplasm. KLMA_80081 Misfolding, no gene assigned.
- KLMA 80081 misfolding -> KLMA 80081 subunit in the cytoplasm. KLMA_80081 Misfolding, no gene assigned.
- 262 ATP + 262 H2O + KLMA 80081 subunit -> 262 H+ + 262 ADP + 262 phosphate + 5 L-glycine + 10 L-serine + 27 L-glutamate + 7 L-glutamine + 9 L-aspartate + 18 L-alanine + 9 L-asparagine + 26 L-arginine + 5 L-threonine + 4 L-cysteine + L-tryptophan + 10 L-methionine + 13 L-leucine + 8 L-valine + 6 L-isoleucine + 23 L-lysine + 5 L-proline + 3 L-histidine + 10 L-phenylalanine + 4 L-tyrosine in the cytoplasm. r_KLMA_80081_subunit_degradation, no gene assigned.
- KLMA 80096 peptide -> KLMA 80096 folding in the cytoplasm. KLMA_80096 folding into c, no gene assigned.
- KLMA 80096 folding -> KLMA 80096 misfolding in the cytoplasm. KLMA_80096 Misfolding, no gene assigned.
- KLMA 80096 misfolding -> KLMA 80096 subunit in the cytoplasm. KLMA_80096 Misfolding, no gene assigned.
- 248 ATP + 248 H2O + KLMA 80096 subunit -> 248 H+ + 248 ADP + 248 phosphate + 12 L-glycine + 9 L-serine + 12 L-glutamate + 8 L-glutamine + 10 L-aspartate + 6 L-alanine + 12 L-asparagine + 11 L-arginine + 13 L-threonine + L-cysteine + 2 L-methionine + 10 L-leucine + 27 L-valine + 18 L-isoleucine + 21 L-lysine + 4 L-proline + 4 L-histidine + 6 L-phenylalanine + 6 L-tyrosine in the cytoplasm. r_KLMA_80096_subunit_degradation, no gene assigned.
- KLMA 80222 peptide -> KLMA 80222 folding in the cytoplasm. KLMA_80222 folding into c, no gene assigned.
- KLMA 80222 folding -> KLMA 80222 misfolding in the cytoplasm. KLMA_80222 Misfolding, no gene assigned.
- KLMA 80222 misfolding -> KLMA 80222 subunit in the cytoplasm. KLMA_80222 Misfolding, no gene assigned.
- 244 ATP + 244 H2O + KLMA 80222 subunit -> 244 H+ + 244 ADP + 244 phosphate + 6 L-glycine + 11 L-serine + 13 L-glutamate + 13 L-glutamine + 8 L-aspartate + 14 L-alanine + 6 L-asparagine + 13 L-arginine + 8 L-threonine + 2 L-methionine + 21 L-leucine + 14 L-valine + 15 L-isoleucine + 20 L-lysine + 9 L-proline + 5 L-histidine + 8 L-phenylalanine + 3 L-tyrosine in the cytoplasm. r_KLMA_80222_subunit_degradation, no gene assigned.
- KLMA 80354 peptide -> KLMA 80354 folding in the cytoplasm. KLMA_80354 folding into c, no gene assigned.
- KLMA 80354 folding -> KLMA 80354 misfolding in the cytoplasm. KLMA_80354 Misfolding, no gene assigned.
- KLMA 80354 misfolding -> KLMA 80354 subunit in the cytoplasm. KLMA_80354 Misfolding, no gene assigned.
- 266 ATP + 266 H2O + KLMA 80354 subunit -> 266 H+ + 266 ADP + 266 phosphate + 19 L-glycine + 16 L-serine + 12 L-glutamate + 5 L-glutamine + 14 L-aspartate + 14 L-alanine + 7 L-asparagine + 7 L-arginine + 11 L-threonine + 4 L-cysteine + L-tryptophan + 4 L-methionine + 21 L-leucine + 15 L-valine + 13 L-isoleucine + 14 L-lysine + 7 L-proline + 2 L-histidine + 12 L-phenylalanine + 8 L-tyrosine in the cytoplasm. r_KLMA_80354_subunit_degradation, no gene assigned.
- KLMA 80365 peptide -> KLMA 80365 folding in the cytoplasm. KLMA_80365 folding into c, no gene assigned.
- KLMA 80365 folding -> KLMA 80365 misfolding in the cytoplasm. KLMA_80365 Misfolding, no gene assigned.
- KLMA 80365 misfolding -> KLMA 80365 subunit in the cytoplasm. KLMA_80365 Misfolding, no gene assigned.
- 275 ATP + 275 H2O + KLMA 80365 subunit -> 275 H+ + 275 ADP + 275 phosphate + 17 L-glycine + 13 L-serine + 15 L-glutamate + 7 L-glutamine + 3 L-aspartate + 27 L-alanine + 11 L-asparagine + 23 L-arginine + 18 L-threonine + L-cysteine + 3 L-tryptophan + 3 L-methionine + 10 L-leucine + 8 L-valine + 10 L-isoleucine + 23 L-lysine + 3 L-proline + 5 L-histidine + 7 L-phenylalanine + 6 L-tyrosine in the cytoplasm. r_KLMA_80365_subunit_degradation, no gene assigned.
- KLMA 80401 peptide -> KLMA 80401 folding in the cytoplasm. KLMA_80401 folding into c, no gene assigned.
- KLMA 80401 folding -> KLMA 80401 misfolding in the cytoplasm. KLMA_80401 Misfolding, no gene assigned.
- KLMA 80401 misfolding -> KLMA 80401 subunit in the cytoplasm. KLMA_80401 Misfolding, no gene assigned.
- 561 ATP + 561 H2O + KLMA 80401 subunit -> 561 H+ + 561 ADP + 561 phosphate + 24 L-glycine + 26 L-serine + 34 L-glutamate + 23 L-glutamine + 37 L-aspartate + 38 L-alanine + 21 L-asparagine + 21 L-arginine + 21 L-threonine + L-cysteine + L-tryptophan + 14 L-methionine + 47 L-leucine + 29 L-valine + 23 L-isoleucine + 34 L-lysine + 15 L-proline + 3 L-histidine + 15 L-phenylalanine + 6 L-tyrosine in the cytoplasm. r_KLMA_80401_subunit_degradation, no gene assigned.
- KLMA 80413 peptide -> KLMA 80413 folding in the cytoplasm. KLMA_80413 folding into c, no gene assigned.
- KLMA 80413 folding -> KLMA 80413 misfolding in the cytoplasm. KLMA_80413 Misfolding, no gene assigned.
- KLMA 80413 misfolding -> KLMA 80413 subunit in the cytoplasm. KLMA_80413 Misfolding, no gene assigned.
- 331 ATP + 331 H2O + KLMA 80413 subunit -> 331 H+ + 331 ADP + 331 phosphate + 11 L-glycine + 14 L-serine + 19 L-glutamate + 10 L-glutamine + 4 L-aspartate + 35 L-alanine + 11 L-asparagine + 12 L-arginine + 13 L-threonine + L-cysteine + 2 L-tryptophan + 4 L-methionine + 23 L-leucine + 18 L-valine + 13 L-isoleucine + 37 L-lysine + 15 L-proline + 2 L-histidine + 4 L-phenylalanine + 8 L-tyrosine in the cytoplasm. r_KLMA_80413_subunit_degradation, no gene assigned.
- 641 ATP + 1282 H2O + 641 GTP + 24 Val-tRNA(Val) + 18 Ile-tRNA(Ile) + 25 Leu-tRNA(Leu) + 4 Trp-tRNA(Trp) + 8 Met-tRNA(Met) + 4 Cys-tRNA(Cys) + 7 His-tRNA(His) + 9 Tyr-tRNA(Tyr) + 18 Ala-tRNA(Ala) + 12 Asn-tRNA(Asn) + 9 Gln-tRNA(Gln) + 9 Gly-tRNA(Gly) + 45 Lys-tRNA(Lys) + 12 Phe-tRNA(Phe) + 18 Pro-tRNA(Pro) + 15 Ser-tRNA(Ser) + 13 Thr-tRNA(Thr) + 17 Asp-tRNA(Asp) + 22 s_0428 + 31 s_0748 -> 1282 H+ + 641 ADP + 1282 phosphate + 641 GDP + 24 tRNA(Val), cytoplasmic + 18 tRNA(Ile), cytoplasmic + 25 tRNA(Leu), cytoplasmic + 4 tRNA(Trp), cytoplasmic + 8 tRNA(Met), cytoplasmic + 4 tRNA(Cys), cytoplasmic + 7 tRNA(His), cytoplasmic + 9 tRNA(Tyr), cytoplasmic + 18 tRNA(Ala), cytoplasmic + 12 tRNA(Asn), cytoplasmic + 9 tRNA(Gln), cytoplasmic + 9 tRNA(Gly), cytoplasmic + 45 tRNA(Lys), cytoplasmic + 12 tRNA(Phe), cytoplasmic + 18 tRNA(Pro), cytoplasmic + 15 tRNA(Ser), cytoplasmic + 13 tRNA(Thr), cytoplasmic + 17 tRNA(Asp), cytoplasmic + 22 s_1583 + 31 s_1591 + KLMA 10022 peptide in the cytoplasm. r_KLMA_10022_peptide_translation, no gene assigned.
- 1673 ATP + 3346 H2O + 1673 GTP + 43 Val-tRNA(Val) + 45 Ile-tRNA(Ile) + 71 Leu-tRNA(Leu) + 8 Trp-tRNA(Trp) + 17 Met-tRNA(Met) + 6 Cys-tRNA(Cys) + 14 His-tRNA(His) + 16 Tyr-tRNA(Tyr) + 60 Ala-tRNA(Ala) + 37 Asn-tRNA(Asn) + 29 Gln-tRNA(Gln) + 41 Gly-tRNA(Gly) + 117 Lys-tRNA(Lys) + 27 Phe-tRNA(Phe) + 29 Pro-tRNA(Pro) + 45 Ser-tRNA(Ser) + 31 Thr-tRNA(Thr) + 65 Asp-tRNA(Asp) + 41 s_0428 + 94 s_0748 -> 3346 H+ + 1673 ADP + 3346 phosphate + 1673 GDP + 43 tRNA(Val), cytoplasmic + 45 tRNA(Ile), cytoplasmic + 71 tRNA(Leu), cytoplasmic + 8 tRNA(Trp), cytoplasmic + 17 tRNA(Met), cytoplasmic + 6 tRNA(Cys), cytoplasmic + 14 tRNA(His), cytoplasmic + 16 tRNA(Tyr), cytoplasmic + 60 tRNA(Ala), cytoplasmic + 37 tRNA(Asn), cytoplasmic + 29 tRNA(Gln), cytoplasmic + 41 tRNA(Gly), cytoplasmic + 117 tRNA(Lys), cytoplasmic + 27 tRNA(Phe), cytoplasmic + 29 tRNA(Pro), cytoplasmic + 45 tRNA(Ser), cytoplasmic + 31 tRNA(Thr), cytoplasmic + 65 tRNA(Asp), cytoplasmic + 41 s_1583 + 94 s_1591 + KLMA 10031 peptide in the cytoplasm. r_KLMA_10031_peptide_translation, no gene assigned.
- 653 ATP + 1306 H2O + 653 GTP + 24 Val-tRNA(Val) + 12 Ile-tRNA(Ile) + 32 Leu-tRNA(Leu) + 2 Trp-tRNA(Trp) + 12 Met-tRNA(Met) + 4 Cys-tRNA(Cys) + 11 His-tRNA(His) + 9 Tyr-tRNA(Tyr) + 9 Ala-tRNA(Ala) + 18 Asn-tRNA(Asn) + 19 Gln-tRNA(Gln) + 7 Gly-tRNA(Gly) + 36 Lys-tRNA(Lys) + 19 Phe-tRNA(Phe) + 15 Pro-tRNA(Pro) + 24 Ser-tRNA(Ser) + 11 Thr-tRNA(Thr) + 14 Asp-tRNA(Asp) + 18 s_0428 + 30 s_0748 -> 1306 H+ + 653 ADP + 1306 phosphate + 653 GDP + 24 tRNA(Val), cytoplasmic + 12 tRNA(Ile), cytoplasmic + 32 tRNA(Leu), cytoplasmic + 2 tRNA(Trp), cytoplasmic + 12 tRNA(Met), cytoplasmic + 4 tRNA(Cys), cytoplasmic + 11 tRNA(His), cytoplasmic + 9 tRNA(Tyr), cytoplasmic + 9 tRNA(Ala), cytoplasmic + 18 tRNA(Asn), cytoplasmic + 19 tRNA(Gln), cytoplasmic + 7 tRNA(Gly), cytoplasmic + 36 tRNA(Lys), cytoplasmic + 19 tRNA(Phe), cytoplasmic + 15 tRNA(Pro), cytoplasmic + 24 tRNA(Ser), cytoplasmic + 11 tRNA(Thr), cytoplasmic + 14 tRNA(Asp), cytoplasmic + 18 s_1583 + 30 s_1591 + KLMA 10063 peptide in the cytoplasm. r_KLMA_10063_peptide_translation, no gene assigned.
- 193 ATP + 386 H2O + 193 GTP + 2 Val-tRNA(Val) + Ile-tRNA(Ile) + 4 Leu-tRNA(Leu) + 2 Trp-tRNA(Trp) + 4 Met-tRNA(Met) + 4 Cys-tRNA(Cys) + 4 His-tRNA(His) + 4 Tyr-tRNA(Tyr) + 8 Ala-tRNA(Ala) + 3 Asn-tRNA(Asn) + 3 Gln-tRNA(Gln) + 7 Gly-tRNA(Gly) + 11 Lys-tRNA(Lys) + 5 Phe-tRNA(Phe) + 2 Pro-tRNA(Pro) + 11 Ser-tRNA(Ser) + 8 Thr-tRNA(Thr) + 12 s_0428 + s_0748 -> 386 H+ + 193 ADP + 386 phosphate + 193 GDP + 2 tRNA(Val), cytoplasmic + tRNA(Ile), cytoplasmic + 4 tRNA(Leu), cytoplasmic + 2 tRNA(Trp), cytoplasmic + 4 tRNA(Met), cytoplasmic + 4 tRNA(Cys), cytoplasmic + 4 tRNA(His), cytoplasmic + 4 tRNA(Tyr), cytoplasmic + 8 tRNA(Ala), cytoplasmic + 3 tRNA(Asn), cytoplasmic + 3 tRNA(Gln), cytoplasmic + 7 tRNA(Gly), cytoplasmic + 11 tRNA(Lys), cytoplasmic + 5 tRNA(Phe), cytoplasmic + 2 tRNA(Pro), cytoplasmic + 11 tRNA(Ser), cytoplasmic + 8 tRNA(Thr), cytoplasmic + 12 s_1583 + s_1591 + KLMA 10083 peptide in the cytoplasm. r_KLMA_10083_peptide_translation, no gene assigned.
- 507 ATP + 1014 H2O + 507 GTP + 24 Val-tRNA(Val) + 14 Ile-tRNA(Ile) + 29 Leu-tRNA(Leu) + Trp-tRNA(Trp) + 6 Met-tRNA(Met) + 7 Cys-tRNA(Cys) + 5 His-tRNA(His) + 5 Tyr-tRNA(Tyr) + 12 Ala-tRNA(Ala) + 9 Asn-tRNA(Asn) + 8 Gln-tRNA(Gln) + 13 Gly-tRNA(Gly) + 24 Lys-tRNA(Lys) + 7 Phe-tRNA(Phe) + 13 Pro-tRNA(Pro) + 22 Ser-tRNA(Ser) + 11 Thr-tRNA(Thr) + 18 Asp-tRNA(Asp) + 12 s_0428 + 13 s_0748 -> 1014 H+ + 507 ADP + 1014 phosphate + 507 GDP + 24 tRNA(Val), cytoplasmic + 14 tRNA(Ile), cytoplasmic + 29 tRNA(Leu), cytoplasmic + tRNA(Trp), cytoplasmic + 6 tRNA(Met), cytoplasmic + 7 tRNA(Cys), cytoplasmic + 5 tRNA(His), cytoplasmic + 5 tRNA(Tyr), cytoplasmic + 12 tRNA(Ala), cytoplasmic + 9 tRNA(Asn), cytoplasmic + 8 tRNA(Gln), cytoplasmic + 13 tRNA(Gly), cytoplasmic + 24 tRNA(Lys), cytoplasmic + 7 tRNA(Phe), cytoplasmic + 13 tRNA(Pro), cytoplasmic + 22 tRNA(Ser), cytoplasmic + 11 tRNA(Thr), cytoplasmic + 18 tRNA(Asp), cytoplasmic + 12 s_1583 + 13 s_1591 + KLMA 10085 peptide in the cytoplasm. r_KLMA_10085_peptide_translation, no gene assigned.
- 657 ATP + 1314 H2O + 657 GTP + 26 Val-tRNA(Val) + 19 Ile-tRNA(Ile) + 17 Leu-tRNA(Leu) + Trp-tRNA(Trp) + 8 Met-tRNA(Met) + 2 Cys-tRNA(Cys) + 7 His-tRNA(His) + 7 Tyr-tRNA(Tyr) + 29 Ala-tRNA(Ala) + 5 Asn-tRNA(Asn) + 7 Gln-tRNA(Gln) + 64 Gly-tRNA(Gly) + 18 Lys-tRNA(Lys) + 11 Phe-tRNA(Phe) + 15 Pro-tRNA(Pro) + 21 Ser-tRNA(Ser) + 6 Thr-tRNA(Thr) + 11 Asp-tRNA(Asp) + 33 s_0428 + 21 s_0748 -> 1314 H+ + 657 ADP + 1314 phosphate + 657 GDP + 26 tRNA(Val), cytoplasmic + 19 tRNA(Ile), cytoplasmic + 17 tRNA(Leu), cytoplasmic + tRNA(Trp), cytoplasmic + 8 tRNA(Met), cytoplasmic + 2 tRNA(Cys), cytoplasmic + 7 tRNA(His), cytoplasmic + 7 tRNA(Tyr), cytoplasmic + 29 tRNA(Ala), cytoplasmic + 5 tRNA(Asn), cytoplasmic + 7 tRNA(Gln), cytoplasmic + 64 tRNA(Gly), cytoplasmic + 18 tRNA(Lys), cytoplasmic + 11 tRNA(Phe), cytoplasmic + 15 tRNA(Pro), cytoplasmic + 21 tRNA(Ser), cytoplasmic + 6 tRNA(Thr), cytoplasmic + 11 tRNA(Asp), cytoplasmic + 33 s_1583 + 21 s_1591 + KLMA 10199 peptide in the cytoplasm. r_KLMA_10199_peptide_translation, no gene assigned.
- 1187 ATP + 2374 H2O + 1187 GTP + 36 Val-tRNA(Val) + 42 Ile-tRNA(Ile) + 69 Leu-tRNA(Leu) + 5 Met-tRNA(Met) + 6 Cys-tRNA(Cys) + 12 His-tRNA(His) + 16 Tyr-tRNA(Tyr) + 29 Ala-tRNA(Ala) + 25 Asn-tRNA(Asn) + 32 Gln-tRNA(Gln) + 29 Gly-tRNA(Gly) + 65 Lys-tRNA(Lys) + 26 Phe-tRNA(Phe) + 19 Pro-tRNA(Pro) + 40 Ser-tRNA(Ser) + 28 Thr-tRNA(Thr) + 38 Asp-tRNA(Asp) + 29 s_0428 + 47 s_0748 -> 2374 H+ + 1187 ADP + 2374 phosphate + 1187 GDP + 36 tRNA(Val), cytoplasmic + 42 tRNA(Ile), cytoplasmic + 69 tRNA(Leu), cytoplasmic + 5 tRNA(Met), cytoplasmic + 6 tRNA(Cys), cytoplasmic + 12 tRNA(His), cytoplasmic + 16 tRNA(Tyr), cytoplasmic + 29 tRNA(Ala), cytoplasmic + 25 tRNA(Asn), cytoplasmic + 32 tRNA(Gln), cytoplasmic + 29 tRNA(Gly), cytoplasmic + 65 tRNA(Lys), cytoplasmic + 26 tRNA(Phe), cytoplasmic + 19 tRNA(Pro), cytoplasmic + 40 tRNA(Ser), cytoplasmic + 28 tRNA(Thr), cytoplasmic + 38 tRNA(Asp), cytoplasmic + 29 s_1583 + 47 s_1591 + KLMA 10209 peptide in the cytoplasm. r_KLMA_10209_peptide_translation, no gene assigned.
- 733 ATP + 1466 H2O + 733 GTP + 28 Val-tRNA(Val) + 35 Ile-tRNA(Ile) + 30 Leu-tRNA(Leu) + 5 Trp-tRNA(Trp) + 11 Met-tRNA(Met) + 3 Cys-tRNA(Cys) + 5 His-tRNA(His) + 9 Tyr-tRNA(Tyr) + 19 Ala-tRNA(Ala) + 14 Asn-tRNA(Asn) + 7 Gln-tRNA(Gln) + 37 Gly-tRNA(Gly) + 24 Lys-tRNA(Lys) + 13 Phe-tRNA(Phe) + 14 Pro-tRNA(Pro) + 30 Ser-tRNA(Ser) + 22 Thr-tRNA(Thr) + 20 Asp-tRNA(Asp) + 21 s_0428 + 19 s_0748 -> 1466 H+ + 733 ADP + 1466 phosphate + 733 GDP + 28 tRNA(Val), cytoplasmic + 35 tRNA(Ile), cytoplasmic + 30 tRNA(Leu), cytoplasmic + 5 tRNA(Trp), cytoplasmic + 11 tRNA(Met), cytoplasmic + 3 tRNA(Cys), cytoplasmic + 5 tRNA(His), cytoplasmic + 9 tRNA(Tyr), cytoplasmic + 19 tRNA(Ala), cytoplasmic + 14 tRNA(Asn), cytoplasmic + 7 tRNA(Gln), cytoplasmic + 37 tRNA(Gly), cytoplasmic + 24 tRNA(Lys), cytoplasmic + 13 tRNA(Phe), cytoplasmic + 14 tRNA(Pro), cytoplasmic + 30 tRNA(Ser), cytoplasmic + 22 tRNA(Thr), cytoplasmic + 20 tRNA(Asp), cytoplasmic + 21 s_1583 + 19 s_1591 + KLMA 10262 peptide in the cytoplasm. r_KLMA_10262_peptide_translation, no gene assigned.
- 1057 ATP + 2114 H2O + 1057 GTP + 23 Val-tRNA(Val) + 31 Ile-tRNA(Ile) + 43 Leu-tRNA(Leu) + 7 Trp-tRNA(Trp) + 17 Met-tRNA(Met) + 8 Cys-tRNA(Cys) + 15 His-tRNA(His) + 17 Tyr-tRNA(Tyr) + 24 Ala-tRNA(Ala) + 33 Asn-tRNA(Asn) + 18 Gln-tRNA(Gln) + 29 Gly-tRNA(Gly) + 44 Lys-tRNA(Lys) + 26 Phe-tRNA(Phe) + 30 Pro-tRNA(Pro) + 38 Ser-tRNA(Ser) + 29 Thr-tRNA(Thr) + 33 Asp-tRNA(Asp) + 22 s_0428 + 41 s_0748 -> 2114 H+ + 1057 ADP + 2114 phosphate + 1057 GDP + 23 tRNA(Val), cytoplasmic + 31 tRNA(Ile), cytoplasmic + 43 tRNA(Leu), cytoplasmic + 7 tRNA(Trp), cytoplasmic + 17 tRNA(Met), cytoplasmic + 8 tRNA(Cys), cytoplasmic + 15 tRNA(His), cytoplasmic + 17 tRNA(Tyr), cytoplasmic + 24 tRNA(Ala), cytoplasmic + 33 tRNA(Asn), cytoplasmic + 18 tRNA(Gln), cytoplasmic + 29 tRNA(Gly), cytoplasmic + 44 tRNA(Lys), cytoplasmic + 26 tRNA(Phe), cytoplasmic + 30 tRNA(Pro), cytoplasmic + 38 tRNA(Ser), cytoplasmic + 29 tRNA(Thr), cytoplasmic + 33 tRNA(Asp), cytoplasmic + 22 s_1583 + 41 s_1591 + KLMA 10275 peptide in the cytoplasm. r_KLMA_10275_peptide_translation, no gene assigned.
- 859 ATP + 1718 H2O + 859 GTP + 31 Val-tRNA(Val) + 29 Ile-tRNA(Ile) + 49 Leu-tRNA(Leu) + 11 Met-tRNA(Met) + 4 His-tRNA(His) + 12 Tyr-tRNA(Tyr) + 30 Ala-tRNA(Ala) + 15 Asn-tRNA(Asn) + 20 Gln-tRNA(Gln) + 24 Gly-tRNA(Gly) + 24 Lys-tRNA(Lys) + 13 Phe-tRNA(Phe) + 19 Pro-tRNA(Pro) + 35 Ser-tRNA(Ser) + 19 Thr-tRNA(Thr) + 34 Asp-tRNA(Asp) + 30 s_0428 + 30 s_0748 -> 1718 H+ + 859 ADP + 1718 phosphate + 859 GDP + 31 tRNA(Val), cytoplasmic + 29 tRNA(Ile), cytoplasmic + 49 tRNA(Leu), cytoplasmic + 11 tRNA(Met), cytoplasmic + 4 tRNA(His), cytoplasmic + 12 tRNA(Tyr), cytoplasmic + 30 tRNA(Ala), cytoplasmic + 15 tRNA(Asn), cytoplasmic + 20 tRNA(Gln), cytoplasmic + 24 tRNA(Gly), cytoplasmic + 24 tRNA(Lys), cytoplasmic + 13 tRNA(Phe), cytoplasmic + 19 tRNA(Pro), cytoplasmic + 35 tRNA(Ser), cytoplasmic + 19 tRNA(Thr), cytoplasmic + 34 tRNA(Asp), cytoplasmic + 30 s_1583 + 30 s_1591 + KLMA 10286 peptide in the cytoplasm. r_KLMA_10286_peptide_translation, no gene assigned.
- 693 ATP + 1386 H2O + 693 GTP + 8 Val-tRNA(Val) + 15 Ile-tRNA(Ile) + 15 Leu-tRNA(Leu) + Trp-tRNA(Trp) + 13 Met-tRNA(Met) + 7 His-tRNA(His) + 6 Tyr-tRNA(Tyr) + 13 Ala-tRNA(Ala) + 13 Asn-tRNA(Asn) + 17 Gln-tRNA(Gln) + 13 Gly-tRNA(Gly) + 59 Lys-tRNA(Lys) + 15 Phe-tRNA(Phe) + 4 Pro-tRNA(Pro) + 31 Ser-tRNA(Ser) + 11 Thr-tRNA(Thr) + 23 Asp-tRNA(Asp) + 29 s_0428 + 53 s_0748 -> 1386 H+ + 693 ADP + 1386 phosphate + 693 GDP + 8 tRNA(Val), cytoplasmic + 15 tRNA(Ile), cytoplasmic + 15 tRNA(Leu), cytoplasmic + tRNA(Trp), cytoplasmic + 13 tRNA(Met), cytoplasmic + 7 tRNA(His), cytoplasmic + 6 tRNA(Tyr), cytoplasmic + 13 tRNA(Ala), cytoplasmic + 13 tRNA(Asn), cytoplasmic + 17 tRNA(Gln), cytoplasmic + 13 tRNA(Gly), cytoplasmic + 59 tRNA(Lys), cytoplasmic + 15 tRNA(Phe), cytoplasmic + 4 tRNA(Pro), cytoplasmic + 31 tRNA(Ser), cytoplasmic + 11 tRNA(Thr), cytoplasmic + 23 tRNA(Asp), cytoplasmic + 29 s_1583 + 53 s_1591 + KLMA 10302 peptide in the cytoplasm. r_KLMA_10302_peptide_translation, no gene assigned.